Plant polysaccharide degradation in Enterococcus faecalis B1933
Subsystem of AGORA2 Enterococcus faecalis B1933, a genome-scale metabolic model of Enterococcus faecalis B1933, version 2.01. It holds 3 reactions.

- 2 Water + Kestose (2 fru, 1 glc inulin-type fructo-oligosaccharide) → 2 D-Fructose + D-glucose in the extracellular space. Beta-2-1 fructan degradation, extracellular (EC 3.2.1.65), no gene assigned.
- 4 Water + Kestopentaose (4 fru, 1 glc inulin-type fructo-oligosaccharide) → 4 D-Fructose + D-glucose in the extracellular space. Beta-2-1 fructan degradation, extracellular (EC 3.2.1.65), no gene assigned.
- 3 Water + Kestotetraose (3 fru, 1 glc inulin-type fructo-oligosaccharide) → 3 D-Fructose + D-glucose in the extracellular space. Beta-2-1 fructan degradation, extracellular (EC 3.2.1.65), no gene assigned.